A KEGG organism pathway
Organism: Mesorhizobium sp. INR15 (Prokaryotes > Bacteria > Alphaproteobacteria > Hyphomicrobiales)
The steps and any description are KEGG's general ones. This genome's genes are matched to them by orthology.
Only part of this genome's gene assignments is listed here.

Genes
* gspD (GA829_09325): general secretion pathway protein D [K02453]
* secE (GA829_23240): preprotein translocase subunit SecE [K03073]
* secG (GA829_21135): preprotein translocase subunit SecG [K03075]
* yajC (GA829_19450): preprotein translocase subunit YajC [K03210]
* tssJ (GA829_29880): type VI secretion system protein VasD [K11906]

Name of this pathway: Bacterial secretion system - Mesorhizobium sp. INR15
KEGG pathway meir03070
Class: Environmental Information Processing > Membrane transport

Gram-negative bacteria secrete a wide range of proteins whose functions include biogenesis of organelles, such as pilli and flagella, nutrient acquisition, virulence, and efflux of drugs and other toxins. Six distinct secretion systems have been shown to mediate protein export through the inner and outer membranes of Gram-negative bacteria. These pathways are highly conserved throughout the Gram-negative bacterial species. In Gram-positive bacteria, secreted proteins are commonly translocated across the single membrane by the Sec pathway or the two-arginine (Tat) pathway.
